One subsystem of AGORA2 Enterococcus faecium E1574, a genome-scale metabolic model of Enterococcus faecium E1574, version 2.01: 6 reactions and 9 genes.

1. 3-Hydroxy-L-Tyrosine Carboxy-Lyase, EC 4.1.1.28
   L-dopa + proton → Carbon dioxide + Dopamine  (cytosol)
   Genes: 1138897.3.1610.peg or 1138897.3.1679.peg

2. Arogenate dehydrogenase (NAD+), EC 1.3.1.43
   L-Arogenate + Nicotinamide adenine dinucleotide ⇌ Carbon dioxide + Nicotinamide adenine dinucleotide - reduced + L-tyrosine  (cytosol)
   Genes: 1138897.3.646_24_10.peg

3. L-Tyrosine Carboxy-Lyase, EC 4.1.1.25, 4.1.1.28
   proton + L-tyrosine → Carbon dioxide + Tyramine  (cytosol)
   Genes: 1138897.3.1610.peg or 1138897.3.1679.peg

4. Tyrosine Transaminase, EC 2.6.1.1, 2.6.1.5, 2.6.1.57, 2.6.1.9
   2-Oxoglutarate + L-tyrosine ⇌ 3-(4-hydroxyphenyl)pyruvate + L-glutamate  (cytosol)
   Genes: 1138897.3.1012_21.peg or 1138897.3.1203_21.peg or 1138897.3.2050_21.peg or 1138897.3.884_21.peg

5. prephenate dehydrogenase, EC 1.3.1.12
   Nicotinamide adenine dinucleotide + Prephenate → 3-(4-hydroxyphenyl)pyruvate + Carbon dioxide + Nicotinamide adenine dinucleotide - reduced  (cytosol)
   Genes: 1138897.3.646_24_10.peg or 1138897.3.649_15.peg

6. PrephenateNADP+ oxidoreductase(decarboxylating), EC 1.3.1.13
   Nicotinamide adenine dinucleotide phosphate + Prephenate → 3-(4-hydroxyphenyl)pyruvate + Carbon dioxide + Nicotinamide adenine dinucleotide phosphate - reduced  (cytosol)
   Genes: OI7_RS09210

Genes: 1138897.3.1610.peg, 1138897.3.1679.peg, 1138897.3.646_24_10.peg, 1138897.3.649_15.peg, OI7_RS09210, 1138897.3.1012_21.peg, 1138897.3.1203_21.peg, 1138897.3.2050_21.peg, 1138897.3.884_21.peg

Subsystem: Tyrosine metabolism